A KEGG organism pathway
Organism: Phaeobacter sp. G2 (Prokaryotes > Bacteria > Alphaproteobacteria > Phaeobacter)
Projected from a reference pathway through KEGG orthologs, so not all of it need apply to this organism.

## Reaction sequence 1
Step 1: Phthalate => cis-4,5-Dihydroxycyclohexa-1(6),2-diene-1,2-dicarboxylate. Phthalate + Oxygen + NADH + H+ <=> cis-4,5-Dihydroxycyclohexa-1(6),2-diene-1,2-dicarboxylate + NAD+ (R03630, EC 1.14.12.7). Catalysed by phthalate 4,5-dioxygenase: N1037_23055; phthalate 4,5-dioxygenase reductase component: N1037_23065.
Step 2: cis-4,5-Dihydroxycyclohexa-1(6),2-diene-1,2-dicarboxylate => 4,5-Dihydroxyphthalate. cis-4,5-Dihydroxycyclohexa-1(6),2-diene-1,2-dicarboxylate + NAD+ <=> 4,5-Dihydroxyphthalate + NADH + H+ (R05275, EC 1.3.1.64). Catalysed by phthalate 4,5-cis-dihydrodiol dehydrogenase: N1037_23070.
Step 3: 4,5-Dihydroxyphthalate => 3,4-Dihydroxybenzoate. 4,5-Dihydroxyphthalate <=> 3,4-Dihydroxybenzoate + CO2 (R01635, EC 4.1.1.55). Catalysed by 4,5-dihydroxyphthalate decarboxylase: N1037_23075.

## Reaction sequence 2 (genes listed for only part of it)
Step 1: 3,4-Dihydroxyphenylacetate => 2-Hydroxy-5-carboxymethylmuconate semialdehyde. 3,4-Dihydroxyphenylacetate + Oxygen <=> 2-Hydroxy-5-carboxymethylmuconate semialdehyde (R03303, EC 1.13.11.15). Catalysed by 3,4-dihydroxyphenylacetate 2,3-dioxygenase: hpaD (N1037_22345).
Step 2: 2-Hydroxy-5-carboxymethylmuconate semialdehyde => 5-Carboxymethyl-2-hydroxymuconate. 2-Hydroxy-5-carboxymethylmuconate semialdehyde + NAD+ + H2O <=> 5-Carboxymethyl-2-hydroxymuconate + NADH + H+ (R04418, EC 1.2.1.60). Catalysed by 5-carboxymethyl-2-hydroxymuconic-semialdehyde dehydrogenase: hpaE (N1037_22340).
Step 3: 5-Carboxymethyl-2-hydroxymuconate <=> 5-Carboxy-2-oxohept-3-enedioate (R04379, EC 5.3.3.10). Catalysed by 5-carboxymethyl-2-hydroxymuconate isomerase: N1037_22335.
Step 4: 5-Carboxy-2-oxohept-3-enedioate => 2-Hydroxyhepta-2,4-dienedioate. Reaction R04380. No gene is listed for this step.
Step 5: 2-Hydroxyhepta-2,4-dienedioate => 2-Oxohept-3-enedioate. Reaction R04134. No gene is listed for this step.

## Further reactions
- trans-Cinnamate => cis-3-(3-Carboxyethenyl)-3,5-cyclohexadiene-1,2-diol. trans-Cinnamate + Oxygen + NADH + H+ <=> cis-3-(3-Carboxyethenyl)-3,5-cyclohexadiene-1,2-diol + NAD+ (R06783, EC 1.14.12.19). Catalysed by 3-phenylpropionate/trans-cinnamate dioxygenase ferredoxin reductase component: N1037_18605.
- trans-3-Hydroxycinnamate => trans-2,3-Dihydroxycinnamate. trans-3-Hydroxycinnamate + Oxygen + NADH + H+ <=> trans-2,3-Dihydroxycinnamate + H2O + NAD+ (R06787, EC 1.14.13.127). Catalysed by 3-(3-hydroxy-phenyl)propionate hydroxylase: N1037_02345.
- 2-Oxo-2,3-dihydrofuran-5-acetate => 3-Oxoadipate. 2-Oxo-2,3-dihydrofuran-5-acetate + H2O <=> 3-Oxoadipate (R02991, EC 3.1.1.24). Catalysed by 3-oxoadipate enol-lactonase: pcaD (N1037_17335).
- 2-Hydroxycyclohexane-1-carbonyl-CoA => 2-Oxocyclohexane-1-carbonyl-CoA. 2-Hydroxycyclohexane-1-carbonyl-CoA + NAD+ <=> 2-Oxocyclohexane-1-carbonyl-CoA + NADH + H+ (R05582, EC 1.1.1.-). Catalysed by 2-hydroxycyclohexanecarboxyl-CoA dehydrogenase: N1037_20185.
- 3,4-Dihydroxybenzoate => 3-Carboxy-cis,cis-muconate. 3,4-Dihydroxybenzoate + Oxygen <=> 3-Carboxy-cis,cis-muconate (R01631, EC 1.13.11.3). Catalysed by protocatechuate 3,4-dioxygenase, alpha subunit: pcaG (N1037_17030); protocatechuate 3,4-dioxygenase, beta subunit: pcaH (N1037_17025).
- 3-Carboxy-cis,cis-muconate => 2-Carboxy-2,5-dihydro-5-oxofuran-2-acetate. 2-Carboxy-2,5-dihydro-5-oxofuran-2-acetate <=> 3-Carboxy-cis,cis-muconate (R03307, EC 5.5.1.2). Catalysed by 3-carboxy-cis,cis-muconate cycloisomerase: N1037_17345.
- 2-Carboxy-2,5-dihydro-5-oxofuran-2-acetate => 2-Oxo-2,3-dihydrofuran-5-acetate. 2-Carboxy-2,5-dihydro-5-oxofuran-2-acetate <=> 2-Oxo-2,3-dihydrofuran-5-acetate + CO2 (R03470, EC 4.1.1.44). Catalysed by 4-carboxymuconolactone decarboxylase: N1037_04970, N1037_09415, pcaC (N1037_17020).
- 4-Hydroxybenzoate => 3,4-Dihydroxybenzoate. 4-Hydroxybenzoate + Oxygen + NADPH + H+ <=> 3,4-Dihydroxybenzoate + NADP+ + H2O (R01298, EC 1.14.13.2). Catalysed by p-hydroxybenzoate 3-monooxygenase: pobA (N1037_03885).
- Cyclohexanol => Cyclohexanone. Cyclohexanone + NADH + H+ <=> Cyclohexanol + NAD+ (R02229, EC 1.1.1.163). Catalysed by cyclopentanol dehydrogenase: N1037_20605.
- Cyclohexanone => epsilon-Caprolactone. Cyclohexanone + Oxygen + NADPH + H+ <=> epsilon-Caprolactone + NADP+ + H2O (R02231, EC 1.14.13.22). Catalysed by cyclohexanone monooxygenase: N1037_20600.
- epsilon-Caprolactone => 6-Hydroxyhexanoic acid. epsilon-Caprolactone + H2O <=> 6-Hydroxyhexanoic acid (R03751, EC 3.1.1.83). Catalysed by epsilon-lactone hydrolase: N1037_21380.
- 2,4-Dichlorophenol => 3,5-Dichlorocatechol. 2,4-Dichlorophenol + Oxygen + NADPH + H+ <=> 3,5-Dichlorocatechol + NADP+ + H2O (R03997, EC 1.14.13.20). Catalysed by 2,4-dichlorophenol 6-monooxygenase: N1037_16900.
- 2-Chloromaleylacetate => 2-Maleylacetate. 2-Chloromaleylacetate + NADH <=> 2-Maleylacetate + NAD+ + Cl- (R05355, EC 1.3.1.32). Catalysed by maleylacetate reductase: N1037_16930.
- 4-Chlorophenol => 4-Chlorocatechol. 4-Chlorophenol + Oxygen + NADPH + H+ <=> 4-Chlorocatechol + NADP+ + H2O (R05441, EC 1.14.13.20). Catalysed by 2,4-dichlorophenol 6-monooxygenase: N1037_16900.
- (4R,7R)-4-Isopropenyl-7-methyl-2-oxo-oxepanone => (3R)-6-Hydroxy-3-isopropenyl-heptanoate. (4R,7R)-4-Isopropenyl-7-methyl-2-oxo-oxepanone + H2O <=> (3R)-6-Hydroxy-3-isopropenyl-heptanoate (R06390, EC 3.1.1.83). Catalysed by epsilon-lactone hydrolase: N1037_21380.
- 3-(3-Hydroxyphenyl)propanoic acid => 3-(2,3-Dihydroxyphenyl)propanoate. 3-(3-Hydroxyphenyl)propanoic acid + Oxygen + NADH + H+ <=> 3-(2,3-Dihydroxyphenyl)propanoate + H2O + NAD+ (R06786, EC 1.14.13.127). Catalysed by 3-(3-hydroxy-phenyl)propionate hydroxylase: N1037_02345.
- Phenylpropanoate => cis-3-(Carboxy-ethyl)-3,5-cyclo-hexadiene-1,2-diol. Phenylpropanoate + Oxygen + NADH + H+ <=> cis-3-(Carboxy-ethyl)-3,5-cyclo-hexadiene-1,2-diol + NAD+ (R06782, EC 1.14.12.19). Catalysed by 3-phenylpropionate/trans-cinnamate dioxygenase ferredoxin reductase component: N1037_18605.
- 1-Hydroxymethylnaphthalene => 1-Naphthaldehyde. 1-Hydroxymethylnaphthalene + NAD+ <=> 1-Naphthaldehyde + NADH + H+ (R06917, EC 1.1.1.1). Catalysed by S-(hydroxymethyl)glutathione dehydrogenase / alcohol dehydrogenase: N1037_17050.
- (2-Naphthyl)methanol => 2-Naphthaldehyde. (2-Naphthyl)methanol + NAD+ <=> 2-Naphthaldehyde + NADH + H+ (R06927, EC 1.1.1.1). Catalysed by S-(hydroxymethyl)glutathione dehydrogenase / alcohol dehydrogenase: N1037_17050.
- 2-Bromomaleylacetate => 2-Maleylacetate. 2-Bromomaleylacetate + NADH + H+ <=> 2-Maleylacetate + NAD+ + Bromide (R07781, EC 1.3.1.32). Catalysed by maleylacetate reductase: N1037_16930.

This pathway is Degradation of aromatic compounds - Phaeobacter sp. G2.
KEGG pathway phae01220
Class: Pathway map

Microorganisms are known to be capable of degrading diverse chemical substances including man-made chemicals in the environment that are mostly aromatic compounds. This diagram illustrates combination patterns of reaction modules for biodegradation of aromatic compounds, consisting of three main types of ring dihydroxylation modules, followed by meta- or ortho-cleavage modules, together with an optional preprocessing module for converting methyl group to carboxyl group on the aromatic ring.

## Modules complete in this genome
- Phthalate degradation, phthalate => protocatechuate (M00623)
